A KEGG organism pathway
Organism: Lacinutrix sp. WUR7 (Prokaryotes > Bacteria > Bacteroidota > Lacinutrix)
Derived from the reference map by orthology, which does not show that the pathway is active here.
Only part of this genome's gene assignments is listed here.

## Interactions and regulation (reference wiring, genes placed by orthology)
- Key: -> activation, -| inhibition, => induced expression, =| repressed expression, --- binding, -+- dissociation, ..> indirect effect, -/- lost interaction, ... state change.
- beta-Lactam antibiotics -| mrdA; FG167_15690 [acrA]
- beta-Lactam antibiotics -> FG167_03440 [blaR1]

## Genes
- FG167_03440: hypothetical protein [K02172]
- FG167_15690: efflux RND transporter periplasmic adaptor subunit [K03585]
- mrdA (FG167_08560): penicillin-binding protein 2 [K05515; EC 3.4.16.4]

This pathway is beta-Lactam resistance - Lacinutrix sp. WUR7.
KEGG pathway lacw01501
Class: Human Diseases > Drug resistance: antimicrobial

The beta-lactam antibiotics are the most widely used group of antibiotics, which exert their effect by interfering with the structural crosslinking of peptidoglycans in bacterial cell walls. Over the past decades, a rapid increase in the number of beta-lactam-resistant clinical isolates is observed. Bacterial resistance to beta-lactam antibiotics can be achieved by any of the following strategies: producing inactivating enzymes called beta-lactamases, altering the beta-lactam targets of penicillin-binding proteins (PBPs), reducing transport of beta-lactams into the periplasmic space via changes in porins, and using the mechanisms for exclusion of beta-lactams by way of efflux pumps. Resistance may result from intrinsic properties of organisms, through gene mutations, and through plasmid- and transposon-specified genes.
